Exchange and demand reactions in Pelagibacterium halotolerans B2
Subsystem of KBase model GCF_000230555.1, a genome-scale metabolic model of Pelagibacterium halotolerans B2. It holds 99 reactions.

Boundary reactions, extracellular space, leaves the system: Gly-Gln; Amylotriose; BET; Gly-Cys; D-Alanine; L-Aspartate; D-Mannitol; Ubiquinone-8; Sulfoacetate; hexanesulfonate; Gly-Met; Taurine; Spermidine; Maltohexaose; L-Cysteate; gly-asp-L; Vitamin B12; N-Acetyl-D-glucosamine; L-Alanine; Fumarate; Gly-Phe; Thyminose; Glycerol-3-phosphate; Isethionate; Thiamin; Sorbitol; Hg2+; Sucrose; Maltose; Nitrite; MOPS; Ala-His; Ursin; Cys-Gly; Ala-Gln; L-Valine; Cd2+; BIOT; Cbl; L-alanylglycine; Ala-Leu; L-Glutamate; GLUM; L-Histidine; L-Arabinose; Pb; CO2; Succinate; Vitamin B12r; Gly-Tyr; ala-L-asp-L; Gly-Leu; methanesulfonate; ala-L-glu-L; L-Lysine; Nitrate; gly-glu-L; met-L-ala-L; Xylose; L-Leucine; Ubiquinol-8; 4-Hydroxy-benzylalcohol; D-Ribose; gly-pro-L; PPi; Putrescine; TRHL; L-Proline; ethanesulfonate; Salicin; L-Isoleucine; Dulcose; D-Mannose; butanesulfonate; Choline; ala-L-Thr-L; Fe(III)dicitrate; gly-asn-L; Citrate; D-Fructose.
Boundary reactions, extracellular space, both ways: Ca2+; O2; H+; Sulfate; Mn2+; Cl-; fe3; K+; Co2+; Phosphate; Cu2+; Zn2+; Mg; D-Glucose; NH3; Na+; H2O.
Boundary reactions, cytosol, leaves the system: Biomass; glycogen(n-1).